One subsystem of 699036.5 (emmamglass/PATHGENN), a genome-scale metabolic model of Clostridioides difficile CF5: 17 reactions and 24 genes.
The model file names no subsystems; reactions are grouped by the subsystem or pathway that their identifiers have in BiGG, VMH, KEGG or MetaCyc, so a group may be only a fragment of its pathway.
The model names genes by KEGG entries, such as ptp:RCA23_c30470. These are probably homologs, not this organism's own genes.

1. Shikimate 5-Dehydrogenase, EC 1.1.1.25, 1.1.1.282
   Shikimate + NADP ⇌ 3-Dehydroshikimate + NADPH + H+  (cytosol)
   Genes: ptp:RCA23_c30470 or cdf:CD630_27080 or fpla:A4U99_01790 or roc:HF520_09420 or cdf:CD630_18370

2. 3-DEHYDROQUINATE-DEHYDRATASE-RXN, EC 4.2.1.10
   5-Dehydroquinate ⇌ H2O + 3-Dehydroshikimate  (cytosol)
   Genes: cdf:CD630_22170

3. (1S,2R)-1-C-(Indol-3-Yl)Glycerol 3-Phosphate D-Glyceraldehyde-3-Phosphate-Lyase, EC 4.1.2.8, 4.2.1.20
   Indoleglycerol phosphate ⇌ Glyceraldehyde3-phosphate + indol  (cytosol)
   Genes: cst:CLOST_1979

4. L-Serine hydro-lyase (adding indoleglycerol-phosphate), EC 4.2.1.122, 4.2.1.20
   L-Serine + indol → L-Tryptophan + H2O  (cytosol)
   Genes: cst:CLOST_1979

5. L-Arogenate hydro-lyase (decarboxylating), EC 4.2.1.51, 4.2.1.91
   Pretyrosine + H+ → H2O + CO2 + L-Phenylalanine  (cytosol)
   Genes: bbay:A4V04_08065 or alq:C7Y71_000395 or fva:FV113G1_16900 or cdf:CD630_18360

6. L-arogenate:2-oxoglutarate aminotransferase, EC 2.6.1.57, 2.6.1.78
   Oxaloacetate + Pretyrosine ⇌ L-Aspartate + Prephenate  (cytosol)
   Genes: mdv:C5Q96_00430 or cdf:CD630_23820

7. Prephenate Dehydratase, EC 4.2.1.51, 4.2.1.91
   Prephenate + H+ → H2O + CO2 + Phenylpyruvate  (cytosol)
   Genes: bbay:A4V04_08065 or alq:C7Y71_000395 or fva:FV113G1_16900 or cdf:CD630_18360

8. Prephenate Dehydrogenase, EC 1.3.1.12
   NAD + Prephenate → NADH + CO2 + p-hydroxyphenylpyruvate  (cytosol)
   Genes: cdf:CD630_18390

9. ATP:shikimate 3-phosphotransferase, EC 2.7.1.71
   ATP + Shikimate ⇌ 3-phosphoshikimate + ADP + H+  (cytosol)
   Genes: cdf:CD630_18380

10. 3-Phosphoshikimate 1-Carboxyvinyltransferase, EC 2.5.1.19
   Phosphoenolpyruvate + 3-phosphoshikimate → 5-O--1-Carboxyvinyl-3-phosphoshikimate + Phosphate  (cytosol)
   Genes: cdf:CD630_18340

11. Chorismate Synthase, EC 4.2.3.5
   5-O--1-Carboxyvinyl-3-phosphoshikimate → Phosphate + Chorismate  (cytosol)
   Genes: cdf:CD630_18350

12. ANS, EC 4.1.3.27
   L-Glutamine + Chorismate → Pyruvate + L-Glutamate + H+ + Anthranilate  (cytosol)
   Genes: bba:Bd0234 or sen:SACE_5354

13. ANPRT, EC 2.4.2.18
   Anthranilate + PRPP → N-5-phosphoribosyl-anthranilate + PPi + H+  (cytosol)
   Genes: daa:AKL17_1428

14. Chorismate Pyruvate-Lyase (Amino-Accepting; Anthranilate-Forming), EC 4.1.3.27
   NH3 + Chorismate → H2O + Pyruvate + H+ + Anthranilate  (cytosol)
   Genes: bba:Bd0234 or sen:SACE_5354

15. Chorismate Mutase, EC 5.4.99.5
   Chorismate → Prephenate  (cytosol)
   Genes: cdf:CD630_18360 or jar:G7057_06415

16. Dahpsyn-Rxn.N, EC 2.5.1.54, 4.1.2.15
   H2O + Phosphoenolpyruvate + D-Erythrose4-phosphate → DAHP + Phosphate  (cytosol)
   Genes: cdf:CD630_18320 or cdf:CD630_14530

17. 3-Dehydroquinate-Synthase-Rxn.D, EC 4.2.3.4
   DAHP → Phosphate + 5-Dehydroquinate  (cytosol)
   Genes: cdf:CD630_18330

Genes: ptp:RCA23_c30470, cdf:CD630_27080, fpla:A4U99_01790, roc:HF520_09420, cdf:CD630_18370, cst:CLOST_1979, bbay:A4V04_08065, alq:C7Y71_000395, fva:FV113G1_16900, cdf:CD630_18360, cdf:CD630_22170, cdf:CD630_18390, mdv:C5Q96_00430, cdf:CD630_23820, cdf:CD630_18380, cdf:CD630_18320, cdf:CD630_14530, daa:AKL17_1428, bba:Bd0234, sen:SACE_5354, cdf:CD630_18330, cdf:CD630_18340, jar:G7057_06415, cdf:CD630_18350

Subsystem: Phenylalanine, tyrosine and tryptophan biosynthesis